Cecum.out.p_ctg.gfa.seq.fa.len.linear.fa.bin.762 (ParkinsonLab/ChickenGIT_modeling): peptidoglycan recycling I
Organism: an organism or community that the file does not name
4 reactions and 3 genes.

1. D-Glucosamine 1-phosphate 1,6-phosphomutase (rxn01485_c0), EC 5.4.2.10
   D-Glucosamine1-phosphate <-> D-Glucosamine phosphate  (cytosol)

2. Acetyl-CoA:D-glucosamine-1-phosphate N-acetyltransferase (rxn03638_c0), EC 2.3.1.157
   Acetyl-CoA + D-Glucosamine1-phosphate -> H+ + CoA + N-Acetyl-D-glucosamine1-phosphate  (cytosol)
   Genes: sequence_2_668327_669550

3. UTP:N-acetyl-alpha-D-glucosamine-1-phosphate uridylyltransferase (rxn00293_c0), EC 2.7.7.23
   UTP + N-Acetyl-D-glucosamine1-phosphate <-> PPi + UDP-N-acetylglucosamine  (cytosol)
   Genes: sequence_2_668327_669550

4. Phosphoenolpyruvate:UDP-N-acetyl-D-glucosamine 1-carboxyvinyl-transferase (rxn00461_c0), EC 2.5.1.7
   Phosphoenolpyruvate + UDP-N-acetylglucosamine -> Phosphate + UDP-N-acetylglucosamine enolpyruvate  (cytosol)
   Genes: sequence_1_107188_108438 or sequence_2_215291_216562

Genes: sequence_2_668327_669550, sequence_1_107188_108438, sequence_2_215291_216562